KBase model GCF_000196095.1: Inorganic Ion Transport and Metabolism
Organism: Vibrio parahaemolyticus RIMD 2210633
7 reactions and 16 genes.
The model file names no subsystems; reactions are grouped by the subsystem or pathway that their identifiers have in BiGG, VMH, KEGG or MetaCyc, so a group may be only a fragment of its pathway.

1. Cadmium-translocating P-type ATPase (rxn05516_c0), EC 3.6.3.3, 3.6.3.46, 3.A.3.-.-
   H2O [cytosol] + ATP [cytosol] + Cd2+ [cytosol] => ADP [cytosol] + Phosphate [cytosol] + H+ [cytosol] + Cd2+ [extracellular space]
   Genes: VP_RS04700 [VP0959] and VP_RS03745 [VP0758]

2. iron (II) transport via ABC system (rxn05555_c0)
   H2O [cytosol] + ATP [cytosol] + Fe2+ [extracellular space] => ADP [cytosol] + Phosphate [cytosol] + H+ [cytosol] + Fe2+ [cytosol]
   Genes: feoB [VP0858]

3. phosphate-transporting ATPase (rxn05145_c0), EC 3.6.3.27, 3.A.1.7.-, 7.3.2.1
   H2O [cytosol] + ATP [cytosol] + Phosphate [extracellular space] <=> ADP [cytosol] + 2 Phosphate [cytosol] + H+ [cytosol]
   Genes: pstA [VPA1459] and VP_RS22155 [VPA1461] and pstB [VPA1458] and VP_RS02765 [VP0574] and pstA [VP0575] and VP_RS02750 [VP0571] and pstC [VPA1460] and VP_RS18105 [VPA0604] and pstB [VP0576]

4. zinc transport via ABC system (rxn05150_c0), EC 3.A.1.15.-, 7.2.2.s
   H2O [cytosol] + ATP [cytosol] + Zn2+ [extracellular space] => ADP [cytosol] + Phosphate [cytosol] + Zn2+ [cytosol] + H+ [cytosol]
   Genes: VP_RS21425 [VPA1307] and znuC [VP0852] and znuB [VP0851] and znuA [VP0853] and VP_RS21420 [VPA1306]

5. sulfate-transporting ATPase (rxn05153_c0), EC 3.6.3.25
   H2O [cytosol] + ATP [cytosol] + Sulfate [extracellular space] => ADP [cytosol] + Phosphate [cytosol] + Sulfate [cytosol] + H+ [cytosol]
   Genes: cysZ [VP0798]

6. ATP phosphohydrolase (ferric-ion-transporting) (rxn05195_c0), EC 3.6.3.30, 7.2.2.e
   H2O [cytosol] + ATP [cytosol] + fe3 [extracellular space] => ADP [cytosol] + Phosphate [cytosol] + H+ [cytosol] + fe3 [cytosol]

7. Mercury (Hg+2) ABC transporter (rxn10343_c0)
   H2O [cytosol] + ATP [cytosol] + Hg2+ [cytosol] => ADP [cytosol] + Phosphate [cytosol] + H+ [cytosol] + Hg2+ [extracellular space]
   Genes: VP_RS04700 [VP0959] and VP_RS03745 [VP0758]